One subsystem of AGORA2 Salmonella enterica subsp enterica serovar Heidelberg str 41565, a genome-scale metabolic model of Salmonella enterica subsp enterica serovar Heidelberg str 41565, version 2.01: 13 reactions and 25 genes.

- L-cysteinylglycine + H2O → L-cysteine + Glycine in the cytosol. Alanyl Aminopeptidase (Cys-Gly) (EC 3.4.11.1, 3.4.11.2, 3.4.11.23, 3.4.13.-, 3.4.13.18), encoded by (SEEH1565_RS36495 or WP_001018214.1) or SEEH1565_RS36865 or SEEH1565_RS47340 or SEEH1565_RS44430 or SEEH1565_RS31810 or (WP_000133544.1 or SEEH1565_RS49040) or (SEEH1565_RS36710 or SEEH1565_RS31810).
- ATP + L-cysteine + L-glutamate → ADP + gamma-L-Glutamyl-L-cysteine + H+ + phosphate in the cytosol. Gamma-Glutamylcysteine Synthetase (EC 6.3.2.2), encoded by WP_001196908.1 or WP_000611821.1 or SEEH1565_RS28445.
- ATP + gamma-L-Glutamyl-L-cysteine + Glycine → ADP + Reduced glutathione + H+ + phosphate in the cytosol. Glutathione Synthetase (EC 6.3.2.3), encoded by SEEH1565_RS49430 or WP_000593248.1 or SEEH1565_RS37480.
- 15(S)-HPETE(1-) + 2 Reduced glutathione ⇌ Oxidized glutathione + H2O + (15S)-15-Hydroxy-5,8,11-cis-13-trans-eicosatetraenoate in the cytosol. Glutathione: 15-HPETE oxidoreductase, encoded by WP_001181565.1 or SEEH1565_RS39535.
- 2 Reduced glutathione + NADP+ ⇌ Oxidized glutathione + H+ + NADPH in the cytosol. glutathione disulfide reductase (EC 1.8.1.7), encoded by SEEH1565_RS27130.
- 2 Reduced glutathione + Hydrogen peroxide → Oxidized glutathione + 2 H2O in the cytosol. Glutathione Peroxidase (EC 1.11.1.9), encoded by (WP_001181565.1 or SEEH1565_RS39535) or (SEEH1565_RS39535 or WP_001181565.1).
- (gamma-Glutamylcysteine)n-glycine + Reduced glutathione ⇌ [Glu(-Cys)]n+1-Gly + Glycine in the cytosol. Glutathione:poly(4-glutamyl-cysteinyl)glycine 4-glutamylcysteinyltransferase, encoded by WP_000805097.1.
- gamma-L-Glutamyl-L-cysteine → 5-oxoprolinate + L-cysteine in the cytosol. (5-L-Glutamyl)-L-Amino-Acid 5-Glutamyltransferase (Cyclizing) (EC 2.3.2.4), encoded by WP_001219167.1.
- 5-oxoprolinate + ATP + 2 H2O → ADP + L-glutamate + H+ + phosphate in the cytosol. 5-Oxoproline Amidohydrolase (ATP-Hydrolysing) (Ir) (EC 3.5.2.9), encoded by SEEH1565_RS35305 or WP_000105550.1.
- L-3-Cyanoalanine + L-glutamate + H+ ⇌ gamma-Glutamyl-beta-cyanoalanine + H2O in the cytosol. (5-Glutamyl)-peptide:amino-acid 5-glutamyltransferase (EC 2.3.2.2), encoded by SEEH1565_RS26910.
- L-3-Cyanoalanine + L-glutamate + 2 H+ → gamma-Glutamyl-3-aminopropiononitrile + CO2 + H2O in the cytosol. (5-Glutamyl)-peptide:amino-acid 5-glutamyltransferase (EC 2.3.2.2), encoded by SEEH1565_RS26910.
- L-cysteinylglycine + L-glutamate → Reduced glutathione + H2O in the cytosol. Gamma-glutamyltransferase (EC 2.3.2.2), encoded by SEEH1565_RS26910.
- N1,N8-Bis(glutathionyl)spermidine + Hydroperoxide ⇌ H2O + ROH + Trypanothione disulfide in the cytosol. trypanothione:hydroperoxide oxidoreductase, encoded by WP_000152297.1 or WP_001068686.1.

Subsystem: Glutathione metabolism